One subsystem of SRR9206226.asm1 (Gibbons-Lab/2021_microbiome_course_data), a genome-scale metabolic model of an organism or community that the file does not name: 124 reactions and 103 genes.
The model file names no subsystems; reactions are grouped by the subsystem or pathway that their identifiers have in BiGG, VMH, KEGG or MetaCyc, so a group may be only a fragment of its pathway.

1. 4-Hydroxy-L-threonine kinase, EC 2.7.1
   4-Hydroxy-L-threonine + ATP => ADP + H+ + O-Phospho-4-hydroxy-L-threonine  (cytosol)

2. O-Phospho-4-hydroxy-L-threonine:2-oxoglutarate aminotransferase, EC 2.6.1.52
   L-Glutamate + 2-Oxo-3-hydroxy-4-phosphobutanoate <=> 2-Oxoglutarate + O-Phospho-4-hydroxy-L-threonine  (cytosol)
   Genes: k141_9_131

3. 2-oxoglutarate decarboxylase, EC 4.1.1.71
   2-Oxoglutarate + H+ + Thiamine diphosphate => CO2 + Succinate semialdehyde-thiamin diphosphate anion  (cytosol)
   Genes: k141_14_326

4. 2-succinyl-6-hydroxy-2,4-cyclohexadiene 1-carboxylate synthase
   Isochorismate + Succinate semialdehyde-thiamin diphosphate anion => 2-Succinyl-6-hydroxy-2,4-cyclohexadiene-1-carboxylate + Pyruvate + Thiamine diphosphate  (cytosol)
   Genes: k141_14_326

5. O-succinylbenzoate-CoA synthase, EC 4.2.1.113
   2-Succinyl-6-hydroxy-2,4-cyclohexadiene-1-carboxylate => H2O + O-Succinylbenzoate  (cytosol)

6. O-succinylbenzoate-CoA ligase, EC 6.2.1.26
   ATP + CoA + O-Succinylbenzoate => AMP + Diphosphate + O-Succinylbenzoyl-CoA  (cytosol)
   Genes: k141_42_13

7. 1,4-dihydroxy-2-napthoyl-CoA synthase
   H+ + O-Succinylbenzoyl-CoA => 1,4-dihydroxy-2-napthoyl-CoA + H2O  (cytosol)
   Genes: k141_21_243

8. 1,4-dihydroxy-2-napthoyl-CoA thioesterase
   1,4-dihydroxy-2-napthoyl-CoA + H2O => CoA + 1,4-Dihydroxy-2-naphthoate + H+  (cytosol)

9. 1,4-dihydroxy-2-naphthoate octaprenyltransferase, EC 2.5.1.74
   1,4-Dihydroxy-2-naphthoate + H+ + All-trans-Octaprenyl diphosphate => 2-Demethylmenaquinol 8 + CO2 + Diphosphate  (cytosol)
   Genes: k141_38_229

10. S-adenosylmethione:2-demthylmenaquinole methyltransferase (menaquinone 8), EC 2.1.1.163
   2-Demethylmenaquinol 8 + S-Adenosyl-L-methionine => S-Adenosyl-L-homocysteine + H+ + Menaquinol 8  (cytosol)
   Genes: k141_27_12

11. Naphthoate synthase, EC 4.1.3.36
   O-Succinylbenzoyl-CoA => CoA + 1,4-Dihydroxy-2-naphthoate  (cytosol)
   Genes: k141_21_243

12. 1-deoxy-D-xylulose 5-phosphate synthase, EC 2.2.1.7
   Glyceraldehyde 3-phosphate + H+ + Pyruvate => CO2 + 1-deoxy-D-xylulose 5-phosphate  (cytosol)
   Genes: k141_21_267

13. 1-deoxy-D-xylulose reductoisomerase, EC 1.1.1.267
   1-deoxy-D-xylulose 5-phosphate + H+ + NADPH => 2-C-methyl-D-erythritol 4-phosphate + NADP+  (cytosol)
   Genes: k141_26_42

14. 2-C-methyl-D-erythritol 4-phosphate cytidylyltransferase, EC 2.7.7.60
   2-C-methyl-D-erythritol 4-phosphate + CTP + H+ => 4-(cytidine 5'-diphospho)-2-C-methyl-D-erythritol + Diphosphate  (cytosol)
   Genes: k141_27_37

15. 4-(cytidine 5'-diphospho)-2-C-methyl-D-erythritol kinase, EC 2.7.1.148
   4-(cytidine 5'-diphospho)-2-C-methyl-D-erythritol + ATP => 2-phospho-4-(cytidine 5'-diphospho)-2-C-methyl-D-erythritol + ADP + H+  (cytosol)
   Genes: k141_5_55

16. 2-C-methyl-D-erythritol 2,4-cyclodiphosphate synthase, EC 4.6.1.12
   2-phospho-4-(cytidine 5'-diphospho)-2-C-methyl-D-erythritol => 2-C-methyl-D-erythritol 2,4-cyclodiphosphate + CMP  (cytosol)
   Genes: k141_10_42

17. 2C-methyl-D-erythritol 2,4 cyclodiphosphate dehydratase
   2-C-methyl-D-erythritol 2,4-cyclodiphosphate + NADH => 1-hydroxy-2-methyl-2-(E)-butenyl 4-diphosphate + H2O + NAD+  (cytosol)
   Genes: k141_18_33

18. 1-hydroxy-2-methyl-2-(E)-butenyl 4-diphosphate reductase (dmpp), EC 1.17.1.2
   1-hydroxy-2-methyl-2-(E)-butenyl 4-diphosphate + H+ + NADH => Dimethylallyl diphosphate + H2O + NAD+  (cytosol)
   Genes: k141_38_76 or k141_44_67

19. Dimethylallyltranstransferase, EC 2.5.1.1
   Dimethylallyl diphosphate + Isopentenyl diphosphate => Geranyl diphosphate + Diphosphate  (cytosol)
   Genes: k141_10_21 or k141_38_126

20. Geranyltranstransferase, EC 2.5.1.10
   Geranyl diphosphate + Isopentenyl diphosphate => Farnesyl diphosphate + Diphosphate  (cytosol)
   Genes: k141_10_21 or k141_38_126 or k141_5_53

21. Octaprenyl pyrophosphate synthase, EC 2.5.1.90
   Farnesyl diphosphate + 5 Isopentenyl diphosphate => All-trans-Octaprenyl diphosphate + 5 Diphosphate  (cytosol)
   Genes: k141_38_126

22. Undecaprenyl diphosphate synthase, EC 2.5.1.31
   Farnesyl diphosphate + 8 Isopentenyl diphosphate + H+ => 8 Diphosphate + Undecaprenyl diphosphate  (cytosol)
   Genes: k141_5_53 or (k141_38_126 and k141_5_53)

23. 1-hydroxy-2-methyl-2-(E)-butenyl 4-diphosphate reductase (ipdp), EC 1.17.1.2
   1-hydroxy-2-methyl-2-(E)-butenyl 4-diphosphate + H+ + NADH => H2O + Isopentenyl diphosphate + NAD+  (cytosol)
   Genes: k141_38_76 or k141_44_67

24. Pyridoxine 5'-phosphate synthase
   1-deoxy-D-xylulose 5-phosphate + NAD+ + O-Phospho-4-hydroxy-L-threonine => CO2 + 2 H2O + H+ + NADH + Pyridoxine 5'-phosphate + Phosphate  (cytosol)
   Genes: k141_38_246 or k141_5_67 or (k141_38_246 and k141_5_67)

25. Pyridoxine 5'-phosphate oxidase, EC 1.4.3.5
   O2 + Pyridoxine 5'-phosphate => Hydrogen peroxide + Pyridoxal 5'-phosphate  (cytosol)
   Genes: k141_10_23

26. D-alanine transaminase
   D-Alanine + Pyridoxal 5'-phosphate => Pyridoxamine 5'-phosphate + Pyruvate  (cytosol)
   Genes: k141_38_92

27. Pyridoxamine 5'-phosphate oxidase, EC 1.4.3.5
   H2O + O2 + Pyridoxamine 5'-phosphate => Hydrogen peroxide + Ammonium + Pyridoxal 5'-phosphate  (cytosol)
   Genes: k141_10_23

28. Alanine transaminase
   L-Alanine + Pyridoxal 5'-phosphate => Pyridoxamine 5'-phosphate + Pyruvate  (cytosol)
   Genes: k141_38_92

29. Pyridoxal 5-phosphate phosphatase, EC 3.1.3.74
   H2O + Pyridoxal 5'-phosphate => Phosphate + Pyridoxal  (cytosol)
   Genes: k141_38_175

30. Pyridoxine 5-phosphate phosphatase, EC 3.1.3.74
   H2O + Pyridoxine 5'-phosphate => Phosphate + Pyridoxine  (cytosol)
   Genes: k141_38_175

31. Thiazole phosphate synthesis
   ATP + L-Cysteine + 1-deoxy-D-xylulose 5-phosphate + L-Tyrosine => 4-Hydroxy-benzyl alcohol + 4-Methyl-5-(2-phosphoethyl)-thiazole + L-Alanine + AMP + CO2 + H2O + H+ + Diphosphate  (cytosol)
   Genes: k141_12_79 or k141_21_70 or k141_9_144 or k141_9_9 or (k141_21_70 and k141_9_144) or (k141_21_70 and k141_44_15 and k141_9_144)

32. Thiamine-phosphate diphosphorylase, EC 2.5.1.3
   2-Methyl-4-amino-5-hydroxymethylpyrimidine diphosphate + 4-Methyl-5-(2-phosphoethyl)-thiazole + H+ => Diphosphate + Thiamin monophosphate  (cytosol)
   Genes: k141_14_226 or k141_14_227

33. Thiamine-phosphate kinase, EC 2.7.4.16
   ATP + Thiamin monophosphate => ADP + Thiamine diphosphate  (cytosol)
   Genes: k141_14_103 or k141_9_9

34. Thiamin pyrophosphatase, EC 3.6.1.-, 3.6.1.15
   H2O + Thiamine diphosphate => H+ + Phosphate + Thiamin monophosphate  (cytosol)
   Genes: k141_7_44

35. 8-amino-7-oxononanoate synthase, EC 2.3.1.47
   L-Alanine + H+ + Pimeloyl-CoA <=> 8-Amino-7-oxononanoate + CO2 + CoA  (cytosol)
   Genes: k141_18_28 or k141_27_81

36. Adenosylmethionine-8-amino-7-oxononanoate transaminase, EC 2.6.1.62
   8-Amino-7-oxononanoate + S-Adenosyl-L-methionine <=> S-Adenosyl-4-methylthio-2-oxobutanoate + 7,8-Diaminononanoate  (cytosol)
   Genes: k141_21_100

37. Dethiobiotin synthase, EC 6.3.3.3
   ATP + CO2 + 7,8-Diaminononanoate => ADP + Dethiobiotin + 3 H+ + Phosphate  (cytosol)
   Genes: k141_21_196

38. Biotin synthase (ala-L producing)
   L-Cysteine + Dethiobiotin <=> L-Alanine + Biotin + 2 H+  (cytosol)
   Genes: k141_21_101

39. Biotin synthase, EC 2.8.1.6
   Dethiobiotin + 2 Sulfur <=> Biotin + Hydrogen sulfide  (cytosol)
   Genes: k141_21_101

40. Biotin synthase, EC 2.8.1.6
   S-Adenosyl-L-methionine + Dethiobiotin + Sulfur => Biotin + 5'-Deoxyadenosine + H+ + L-Methionine  (cytosol)
   Genes: k141_21_101

41. 5'-deoxyadenosine nuclosidase
   5'-Deoxyadenosine + H2O => 5'-deoxyribose + Adenine  (cytosol)

42. DTBTST
   2 S-Adenosyl-L-methionine + Dethiobiotin + Sulfur => Biotin + 2 5'-Deoxyadenosine + 2 L-Methionine  (cytosol)
   Genes: k141_21_101

43. 2-succinyl-5-enolpyruvyl-6-hydroxy-3-cyclohexene-1-carboxylate synthase, EC 2.2.1.9
   2-Oxoglutarate + H+ + Isochorismate => 2-succinyl-5-enolpyruvyl-6-hydroxy-3-cyclohexene-1-carboxylate + CO2  (cytosol)
   Genes: k141_14_326

44. 2-succinyl-6-hydroxy-2,4-cyclohexadiene 1-carboxylate synthase, EC 4.2.99.20
   2-succinyl-5-enolpyruvyl-6-hydroxy-3-cyclohexene-1-carboxylate => 2-Succinyl-6-hydroxy-2,4-cyclohexadiene-1-carboxylate + Pyruvate  (cytosol)
   Genes: k141_14_326

45. 4-amino-4-deoxychorismate synthase, EC 2.6.1.85
   Chorismate + L-Glutamine => 4-amino-4-deoxychorismate + L-Glutamate  (cytosol)
   Genes: k141_14_166 or k141_38_194 or (k141_14_166 and k141_38_194) or (k141_38_193 and k141_38_194)

46. 4-aminobenzoate synthase, EC 4.1.3.38
   4-amino-4-deoxychorismate => 4-Aminobenzoate + H+ + Pyruvate  (cytosol)
   Genes: k141_14_166 or k141_9_151

47. Dihydropteroate synthase, EC 2.5.1.15
   4-Aminobenzoate + 6-hydroxymethyl-dihydropterin pyrophosphate => Dihydropteroate + Diphosphate  (cytosol)
   Genes: k141_18_35

48. Dihydrofolate synthase, EC 6.3.2.12, 6.3.2.17
   ATP + Dihydropteroate + L-Glutamate => ADP + 7,8-Dihydrofolate + H+ + Phosphate  (cytosol)
   Genes: k141_7_4

49. Dihydrofolate reductase, EC 1.5.1.3
   7,8-Dihydrofolate + H+ + NADPH <=> NADP+ + 5,6,7,8-Tetrahydrofolate  (cytosol)
   Genes: k141_14_242 or k141_14_243 or k141_18_32 or k141_18_35

50. Glutamyl-tRNA synthetase, EC 6.1.1.17, 6.1.1.24
   ATP + L-Glutamate + TRNA (Glu) => AMP + L-Glutamyl-tRNA(Glu) + Diphosphate  (cytosol)
   Genes: k141_14_107 or k141_21_174

51. Glutamyl-tRNA reductase, EC 1.2.1.70
   L-Glutamyl-tRNA(Glu) + H+ + NADPH => L-Glutamate 1-semialdehyde + NADP+ + TRNA (Glu)  (cytosol)
   Genes: k141_27_94

52. Glutamate-1-semialdehyde aminotransferase, EC 5.4.3.8
   L-Glutamate 1-semialdehyde <=> 5-Amino-4-oxopentanoate  (cytosol)
   Genes: k141_21_178

53. Porphobilinogen synthase, EC 4.2.1.24
   2 5-Amino-4-oxopentanoate => 2 H2O + H+ + Porphobilinogen  (cytosol)
   Genes: k141_26_48

54. Hydroxymethylbilane synthase, EC 2.5.1.61, 4.3.1.8
   H2O + 4 Porphobilinogen => Hydroxymethylbilane + 4 Ammonium  (cytosol)
   Genes: k141_27_93

55. Uroporphyrinogen-III synthase, EC 4.2.1.75
   Hydroxymethylbilane => H2O + Uroporphyrinogen III  (cytosol)
   Genes: k141_6_22

56. Uroporphyrinogen methyltransferase, EC 2.1.1.107
   2 S-Adenosyl-L-methionine + Uroporphyrinogen III => 2 S-Adenosyl-L-homocysteine + Dihydrosirohydrochlorin + H+  (cytosol)
   Genes: k141_6_22

57. Sirohydrochlorin dehydrogenase (NAD), EC 1.3.1.76
   Dihydrosirohydrochlorin + NAD+ => H+ + NADH + Sirohydrochlorin  (cytosol)
   Genes: k141_6_22

58. Sirohydrochlorin ferrochelatase, EC 4.99.1.4
   Fe2+ + Sirohydrochlorin => 3 H+ + Siroheme  (cytosol)
   Genes: k141_6_22

59. Uroporphyrinogen decarboxylase (uroporphyrinogen III), EC 4.1.1.37
   4 H+ + Uroporphyrinogen III => 4 CO2 + Coproporphyrinogen III  (cytosol)

60. Coproporphyrinogen oxidase (O2 required), EC 1.3.3.3
   Coproporphyrinogen III + 2 H+ + O2 => 2 CO2 + 2 H2O + Protoporphyrinogen IX  (cytosol)
   Genes: k141_14_334

61. Protoporphyrinogen oxidase (aerobic), EC 1.3.3.4
   1.5 O2 + Protoporphyrinogen IX => 3 H2O + Protoporphyrin  (cytosol)
   Genes: k141_27_7

62. Ferrochelatase, EC 4.99.1.1
   Fe2+ + Protoporphyrin => 2 H+ + Protoheme  (cytosol)

63. Oxygen Independent coproporphyrinogen-III oxidase, EC 1.3.98.3, 1.3.99.22
   2 S-Adenosyl-L-methionine + Coproporphyrinogen III => 2 CO2 + 2 5'-Deoxyadenosine + 2 L-Methionine + Protoporphyrinogen IX  (cytosol)
   Genes: k141_14_334

64. Adenosyl cobinamide kinase, EC 2.7.1.156
   Adenosyl cobinamide + ATP => Adenosyl cobinamide phosphate + ADP + H+  (cytosol)
   Genes: k141_38_46

65. S-adenosylmethione:2-demethylmenaquinone methyltransferase
   2-Demethylmenaquinone 8 + S-Adenosyl-L-methionine => S-Adenosyl-L-homocysteine + H+ + Menaquinone 8  (cytosol)
   Genes: k141_27_12

66. L-aspartate oxidase
   L-Aspartate + Menaquinone 8 => H+ + Iminoaspartate + Menaquinol 8  (cytosol)
   Genes: k141_12_41

67. Quinolinate synthase, EC 2.5.1.72
   Dihydroxyacetone phosphate + Iminoaspartate => 2 H2O + Phosphate + Quinolinate  (cytosol)
   Genes: k141_49_2

68. Nicotinate-nucleotide diphosphorylase (carboxylating), EC 2.4.2.19
   2 H+ + 5-Phospho-alpha-D-ribose 1-diphosphate + Quinolinate => CO2 + Nicotinate D-ribonucleotide + Diphosphate  (cytosol)
   Genes: k141_10_22

69. 4-amino-2-methyl-5-phosphomethylpyrimidine synthetase
   5-amino-1-(5-phospho-D-ribosyl)imidazole + H2O + NAD+ => 4-Amino-2-methyl-5-phosphomethylpyrimidine + 2 Formate + 3 H+ + NADH  (cytosol)
   Genes: k141_14_62

70. Phosphomethylpyrimidine kinase, EC 2.7.4.7
   4-Amino-2-methyl-5-phosphomethylpyrimidine + ATP => 2-Methyl-4-amino-5-hydroxymethylpyrimidine diphosphate + ADP  (cytosol)
   Genes: k141_14_226 or k141_44_45

71. 2-Methyl-4-amino-5-hydroxymethylpyrimidine diphosphatase
   2-Methyl-4-amino-5-hydroxymethylpyrimidine diphosphate + H2O => 4-Amino-2-methyl-5-phosphomethylpyrimidine + H+ + Phosphate  (cytosol)
   Genes: k141_38_175

72. Aspartate 1-decarboxylase, EC 4.1.1.11, 4.1.1.15
   L-Aspartate + H+ => Beta-Alanine + CO2  (cytosol)
   Genes: k141_21_222 or k141_9_176

73. Pantothenate synthase, EC 6.3.2.1
   Beta-Alanine + ATP + (R)-Pantoate => AMP + H+ + (R)-Pantothenate + Diphosphate  (cytosol)
   Genes: k141_21_191

74. Pantothenate kinase, EC 2.7.1.33
   ATP + (R)-Pantothenate => D-4'-Phosphopantothenate + ADP + H+  (cytosol)
   Genes: k141_7_60

75. Phosphopantothenate-cysteine ligase, EC 6.3.2.5
   D-4'-Phosphopantothenate + CTP + L-Cysteine => N-((R)-4-Phosphopantothenoyl)-L-cysteine + CMP + H+ + Diphosphate  (cytosol)
   Genes: k141_21_122 or k141_21_132

76. Phosphopantothenoylcysteine decarboxylase, EC 4.1.1.36
   N-((R)-4-Phosphopantothenoyl)-L-cysteine + H+ => CO2 + Pantetheine 4'-phosphate  (cytosol)
   Genes: k141_21_122 or k141_21_132

77. Pantetheine-phosphate adenylyltransferase, EC 2.7.7.3
   ATP + H+ + Pantetheine 4'-phosphate => Dephospho-CoA + Diphosphate  (cytosol)
   Genes: k141_26_33 or k141_26_41

78. Dephospho-CoA kinase, EC 2.7.1.24
   ATP + Dephospho-CoA => ADP + CoA + H+  (cytosol)

79. L-aspartate oxidase
   L-Aspartate + Ubiquinone-8 => H+ + Iminoaspartate + Ubiquinol-8  (cytosol)
   Genes: k141_12_41

80. L-aspartate oxidase, EC 1.5.99
   L-Aspartate + Fumarate => H+ + Iminoaspartate + Succinate  (cytosol)
   Genes: k141_12_41

81. L-aspartate oxidase, EC 1.4.3.16
   L-Aspartate + O2 => Hydrogen peroxide + H+ + Iminoaspartate  (cytosol)
   Genes: k141_12_41

82. 6-carboxyhexanoate-CoA ligase, EC 6.2.1.14
   ATP + CoA + Pimelate => AMP + Pimeloyl-CoA + Diphosphate  (cytosol)

83. 3,4-Dihydroxy-2-butanone-4-phosphate synthase, EC 4.1.99.12
   D-Ribulose 5-phosphate => 3,4-dihydroxy-2-butanone 4-phosphate + Formate  (cytosol)
   Genes: k141_21_173

84. Riboflavin synthase, EC 2.5.1.78, 2.5.1.9
   4-(1-D-Ribitylamino)-5-aminouracil + 3,4-dihydroxy-2-butanone 4-phosphate => 6,7-Dimethyl-8-(1-D-ribityl)lumazine + 2 H2O + Phosphate  (cytosol)
   Genes: k141_21_172 or k141_38_105 or (k141_21_172 and k141_38_105)

85. Riboflavin synthase, EC 2.5.1.9
   2 6,7-Dimethyl-8-(1-D-ribityl)lumazine => 4-(1-D-Ribitylamino)-5-aminouracil + Riboflavin C17H20N4O6  (cytosol)
   Genes: k141_21_172 or k141_38_105 or (k141_21_172 and k141_38_105)

86. Flavin reductase, EC 1.5.1.30, 1.5.1.41
   H+ + NADPH + Riboflavin C17H20N4O6 => NADP+ + Reduced riboflavin  (cytosol)
   Genes: k141_38_285 or (k141_18_82 and k141_9_37)

87. Riboflavin kinase, EC 2.7.1.26
   ATP + Riboflavin C17H20N4O6 => ADP + FMN C17H19N4O9P + H+  (cytosol)
   Genes: k141_9_177

88. FMN adenylyltransferase, EC 2.7.7.2
   ATP + FMN C17H19N4O9P + H+ => FAD + Diphosphate  (cytosol)
   Genes: k141_21_165 or k141_9_177

89. FMN reductase, EC 1.5.1.-, 1.5.1.36, 1.5.1.39, 1.5.1.41, 1.5.1.42
   FMN C17H19N4O9P + H+ + NADH => Reduced FMN + NAD+  (cytosol)
   Genes: k141_14_167

90. FMN reductase, EC 1.5.1.-, 1.5.1.38, 1.5.1.39
   FMN C17H19N4O9P + H+ + NADPH => Reduced FMN + NADP+  (cytosol)
   Genes: k141_38_285 or (k141_18_82 and k141_9_37)

91. Erythrose 4-phosphate dehydrogenase, EC 1.2.1.72
   D-Erythrose 4-phosphate + H2O + NAD+ <=> 4-Phospho-D-erythronate + 2 H+ + NADH  (cytosol)
   Genes: k141_18_4

92. Erythronate 4-phosphate (4per) dehydrogenase, EC 1.1.1.290
   4-Phospho-D-erythronate + NAD+ <=> H+ + NADH + 2-Oxo-3-hydroxy-4-phosphobutanoate  (cytosol)
   Genes: k141_9_133

93. FAD reductase, EC 1.5.1.30, 1.5.1.45
   FAD + H+ + NADPH => FADH2 + NADP+  (cytosol)
   Genes: k141_18_82 and k141_9_37

94. GDP diphosphokinase, EC 2.7.6.5
   ATP + GDP => AMP + H+ + Guanosine 3',5'-bis(diphosphate)  (cytosol)

95. Guanosine-3',5'-bis(diphosphate) 3'-diphosphatase, EC 3.1.7.2
   H2O + Guanosine 3',5'-bis(diphosphate) => GDP + Diphosphate  (cytosol)
   Genes: k141_21_19

96. Guanosine 3'-diphosphate 5'-triphosphate 3'-diphosphatase, EC 3.1.7.2
   Guanosine 3'-diphosphate 5'-triphosphate + H2O => GTP + Diphosphate  (cytosol)
   Genes: k141_21_19

97. Glutathione oxidoreductase, EC 1.8.1.7
   Oxidized glutathione + H+ + NADPH <=> 2 Reduced glutathione + NADP+  (cytosol)

98. Glutathione hydralase (periplasmic), EC 3.4.19.13
   Reduced glutathione + H2O => Cys Gly + L-Glutamate  (periplasm)

99. GTP cyclohydrolase I, EC 3.5.4.16
   GTP + H2O => 2-Amino-4-hydroxy-6-(erythro-1,2,3-trihydroxypropyl)dihydropteridine triphosphate + Formate + H+  (cytosol)
   Genes: k141_27_96

100. Dihydroneopterin triphosphate pyrophosphatase, EC 3.6.1.67
   2-Amino-4-hydroxy-6-(erythro-1,2,3-trihydroxypropyl)dihydropteridine triphosphate + H2O => Dihydroneopterin monophosphate + H+ + Diphosphate  (cytosol)
   Genes: k141_14_232 or k141_27_103 or k141_38_14 or k141_44_40 or k141_6_41

101. Dihydroneopterin monophosphate dephosphorylase, EC 3.6.1.-
   Dihydroneopterin monophosphate + H2O => Dihydroneopterin + Phosphate  (cytosol)
   Genes: k141_14_232 or k141_38_14 or k141_44_40 or k141_6_41

102. Dihydroneopterin aldolase reversible, EC 4.1.2.25
   Dihydroneopterin <=> 6-hydroxymethyl dihydropterin + Glycolaldehyde  (cytosol)

103. 6-hydroxymethyl-dihydropterin pyrophosphokinase, EC 2.7.6.3
   6-hydroxymethyl dihydropterin + ATP => 6-hydroxymethyl-dihydropterin pyrophosphate + AMP + H+  (cytosol)

104. GTP cyclohydrolase II (25drapp), EC 3.5.4.25
   GTP + 3 H2O => 2,5-Diamino-6-(ribosylamino)-4-(3H)-pyrimidinone 5'-phosphate + Formate + 2 H+ + Diphosphate  (cytosol)
   Genes: k141_21_173

105. Diaminohydroxyphosphoribosylaminopryrimidine deaminase (25drapp), EC 3.5.4.26
   2,5-Diamino-6-(ribosylamino)-4-(3H)-pyrimidinone 5'-phosphate + H2O + H+ => 5-Amino-6-(5'-phosphoribosylamino)uracil + Ammonium  (cytosol)
   Genes: k141_9_243

106. 5-amino-6-(5-phosphoribosylamino)uracil reductase, EC 1.1.1.193
   5-Amino-6-(5'-phosphoribosylamino)uracil + H+ + NADPH => 5-Amino-6-(5'-phosphoribitylamino)uracil + NADP+  (cytosol)
   Genes: k141_12_55 or k141_9_243

107. Pyrimidine phosphatase, EC 3.1.3.-, 3.1.3.104
   5-Amino-6-(5'-phosphoribitylamino)uracil + H2O => 4-(1-D-Ribitylamino)-5-aminouracil + Phosphate  (cytosol)
   Genes: k141_38_105 or k141_38_175

108. Hydroxyethylthiazole kinase, EC 2.7.1.50
   4-Methyl-5-(2-hydroxyethyl)-thiazole + ATP => 4-Methyl-5-(2-phosphoethyl)-thiazole + ADP + H+  (cytosol)
   Genes: k141_12_79 or k141_14_226 or k141_14_227

109. Hydroxymethylpyrimidine kinase (ATP), EC 2.7.1.49
   4-Amino-5-hydroxymethyl-2-methylpyrimidine + ATP => 4-Amino-2-methyl-5-phosphomethylpyrimidine + ADP + H+  (cytosol)
   Genes: k141_14_226 or k141_44_45

110. Isochorismate synthase, EC 5.4.4.2
   Chorismate <=> Isochorismate  (cytosol)
   Genes: k141_14_326 or k141_14_90

111. Isochorismatase, EC 3.3.2.1
   H2O + Isochorismate => 2,3-Dihydro-2,3-dihydroxybenzoate + Pyruvate  (cytosol)

112. 2,3-dihydro-2,3-dihydroxybenzoate dehydrogenase, EC 1.3.1.28
   2,3-Dihydro-2,3-dihydroxybenzoate + NAD+ <=> 2,3-Dihydroxybenzoate + H+ + NADH  (cytosol)
   Genes: k141_47_57

113. L threonine kinase, EC 2.7.1.177
   ATP + L-Threonine => ADP + H+ + L-Threonine O-3-phosphate  (cytosol)
   Genes: k141_27_84 or k141_9_6

114. L threonine phosphate decarboxylase, EC 4.1.1.81
   H+ + L-Threonine O-3-phosphate => D-1-Aminopropan-2-ol O-phosphate + CO2  (cytosol)
   Genes: k141_26_31 or k141_38_41

115. 3-methyl-2-oxobutanoate hydroxymethyltransferase, EC 2.1.2.11
   3-Methyl-2-oxobutanoate + H2O + 5,10-Methylenetetrahydrofolate => 2-Dehydropantoate + 5,6,7,8-Tetrahydrofolate  (cytosol)
   Genes: k141_44_75

116. 2-dehydropantoate 2-reductase, EC 1.1.1.169
   2-Dehydropantoate + H+ + NADPH => NADP+ + (R)-Pantoate  (cytosol)
   Genes: k141_14_78 or k141_5_36

117. NAD diphosphatase, EC 3.6.1.22, 3.6.1.9
   H2O + NAD+ => AMP + 2 H+ + NMN  (cytosol)
   Genes: k141_27_80 or k141_42_42

118. Nicotinamide-nucleotide adenylyltransferase, EC 2.7.7.1, 2.7.7.18
   ATP + H+ + NMN => NAD+ + Diphosphate  (cytosol)
   Genes: k141_21_203

119. Nicotinamide-nucleotide amidase, EC 3.5.1.42
   H2O + NMN => Ammonium + Nicotinate D-ribonucleotide  (cytosol)
   Genes: k141_21_165

120. NAD kinase, EC 2.7.1.23
   ATP + NAD+ => ADP + H+ + NADP+  (cytosol)
   Genes: k141_7_10

121. NAD nucleosidase, EC 3.2.2.5, 3.2.2.6, 3.5.1.-
   H2O + NAD+ => ADPribose + H+ + Nicotinamide  (cytosol)

122. NAD synthase (nh3), EC 6.3.1.5, 6.3.5.1
   ATP + Deamino-NAD+ + Ammonium => AMP + H+ + NAD+ + Diphosphate  (cytosol)
   Genes: k141_14_345 or k141_9_30

123. Thiamine kinase, EC 2.7.1.89
   ATP + Thiamin => ADP + H+ + Thiamin monophosphate  (cytosol)
   Genes: k141_14_103

124. Tyrosine lyase, EC 4.1.99.19
   S-Adenosyl-L-methionine + NADPH + L-Tyrosine => P-Cresol + 5'-Deoxyadenosine + Dehydroglycine + H+ + L-Methionine + NADP+  (cytosol)
   Genes: k141_9_144

Genes: k141_38_175, k141_14_166, k141_9_151, k141_38_194, k141_38_193, k141_38_46, k141_38_92, k141_21_100, k141_27_12, k141_14_62, k141_18_28, k141_27_81, k141_12_55, k141_9_243, k141_21_222, k141_9_176, k141_12_41, k141_21_101, k141_5_55, k141_14_334, k141_21_173, k141_21_196, k141_47_57, k141_14_242, k141_14_243, k141_18_32, k141_18_35, k141_7_4, k141_38_229, k141_21_243, k141_10_21, k141_38_126, k141_38_76, k141_44_67, k141_14_232, k141_38_14, k141_44_40, k141_6_41, k141_27_103, k141_14_78, k141_5_36, k141_26_42, k141_21_267, k141_18_4, k141_18_82, k141_9_37, k141_38_285, k141_21_165, k141_9_177, k141_14_167, k141_21_178, k141_21_19, k141_27_94, k141_14_107, k141_21_174, k141_5_53, k141_27_96, k141_12_79, k141_14_226, k141_14_227, k141_27_93, k141_44_45, k141_14_326, k141_14_90, k141_27_84, k141_9_6, k141_18_33, k141_10_42, k141_27_37, k141_44_75, k141_27_80, k141_42_42, k141_7_10, k141_14_345, k141_9_30, k141_21_203, k141_10_22, k141_9_131, k141_21_191, k141_10_23, k141_38_246, k141_5_67, k141_9_133, k141_38_105, k141_7_60, k141_26_48, k141_21_122, k141_21_132, k141_27_7, k141_26_33, k141_26_41, k141_49_2, k141_21_172, k141_6_22, k141_42_13, k141_7_44, k141_26_31, k141_38_41, k141_21_70, k141_9_144, k141_9_9, k141_44_15, k141_14_103

Subsystem: Cofactor and Prosthetic Group Biosynthesis